One subsystem of GCA_000012845.1 (dienerlab/2026_strain_course), a genome-scale metabolic model of an organism or community that the file does not name: 8 reactions and 8 genes.

1. hydrogen-carbonate:L-glutamine amido-ligase (ADP-forming, carbamate-phosphorylating), EC 6.3.5.5
   H2O + 2 ATP + L-Glutamine + H2CO3 => 2 H+ + 2 ADP + Phosphate + L-Glutamate + Carbamoylphosphate  (cytosol)
   Genes: (CP000140_1_3458 or CP000140_1_579) and CP000140_1_578

2. Acetyl-CoA:L-glutamate N-acetyltransferase, EC 2.3.1.1
   L-Glutamate + Acetyl-CoA => H+ + CoA + N-Acetyl-L-glutamate  (cytosol)
   Genes: CP000140_1_3726

3. ATP:N-acetyl-L-glutamate 5-phosphotransferase, EC 2.7.2.8
   ATP + N-Acetyl-L-glutamate <=> ADP + n-acetylglutamyl-phosphate  (cytosol)
   Genes: CP000140_1_488

4. N-acetyl-L-glutamate-5-semialdehyde:NADP+ 5-oxidoreductase (phosphrylating), EC 1.2.1.38
   Phosphate + NADP + 2-Acetamido-5-oxopentanoate <=> H+ + NADPH + n-acetylglutamyl-phosphate  (cytosol)
   Genes: CP000140_1_70

5. N2-Acetyl-L-ornithine:2-oxoglutarate aminotransferase, EC 2.6.1.11
   2-Oxoglutarate + N-Acetylornithine <=> L-Glutamate + 2-Acetamido-5-oxopentanoate  (cytosol)
   Genes: CP000140_1_69

6. L-Citrulline:L-aspartate ligase (AMP-forming), EC 6.3.4.5
   ATP + L-Aspartate + Citrulline => 2 H+ + AMP + PPi + L-Argininosuccinate  (cytosol)
   Genes: CP000140_1_71

7. 2-(Nomega-L-arginino)succinate arginine-lyase (fumarate-forming), EC 4.3.2.1
   L-Argininosuccinate <=> Fumarate + L-Arginine  (cytosol)
   Genes: CP000140_1_3726

8. rxn07456, EC 6.3.5.5
   2 ATP + H2CO3 + NH3 => 2 H+ + 2 ADP + Phosphate + Carbamoylphosphate  (cytosol)
   Genes: (CP000140_1_3458 or CP000140_1_579) and CP000140_1_578

Genes: CP000140_1_3726, CP000140_1_3458, CP000140_1_579, CP000140_1_578, CP000140_1_71, CP000140_1_69, CP000140_1_488, CP000140_1_70

Subsystem: L-arginine biosynthesis III (via N-acetyl-L-citrulline)